Path2Models BMID000000140443: Alanine, aspartate and glutamate metabolism
Organism: Streptococcus pneumoniae serotype 4 (strain ATCC BAA-334 / TIGR4)
23 reactions and 28 genes.
The model assigns no subsystems; reactions are grouped by the KEGG pathway of their KEGG reaction, so a group may be only a fragment of its pathway. Arrows are two-way because the pipeline did not curate directions.

reaction | equation | compartment | EC | gene rule | PMID
MNXR55597_i: 5-phosphoribosylamine:diphosphate phospho-alpha-D-ribosyltransferase (glutamate-amidating) | H2O + L-glutamine zwitterion + 5-phosphoribosyl diphosphate <=> diphosphate(3-) + 5-phosphonato-D-ribosylaminium(1-) + L-glutamate | intracellular | 2.4.2.14 | SP_0046 or MetaCyc_GHGN_52_MONOMER | -
MNXR33037_i: hydrogen-carbonate:L-glutamine amido-ligase (ADP-forming, carbamate-phosphorylating) | H2O + 2 ATP + L-glutamine zwitterion + bicarbonate <=> 2 H(+) + carbamoyl phosphate(2-) + 2 ADP + L-glutamate + phosphate | intracellular | 6.3.5.5 | SP_1275 or SP_1276 or MetaCyc_GHGN_1280_MONOMER or MetaCyc_GHGN_1281_MONOMER | -
MNXR856_i: carbamoyl-phosphate:L-aspartate carbamoyltransferase | H(+) + N-carbamoyl-L-aspartate(2-) + phosphate <=> carbamoyl phosphate(2-) + L-aspartate(1-) | intracellular | 2.1.3.2 | SP_1277 or MetaCyc_GHGN_1282_MONOMER | -
MNXR54990_i: IMP:L-aspartate ligase (GDP-forming) | H(+) + IMP(2-) + L-aspartate(1-) + GTP <=> 2 H(+) + GDP(2-) + N(6)-(1,2-dicarboxylatoethyl)-AMP(4-) + phosphate | intracellular | 6.3.4.4 | SP_0019 or MetaCyc_GHGN_25_MONOMER | -
MNXR514_i: N6-(1,2-dicarboxyethyl)AMP AMP-lyase (fumarate-forming) | AMP + fumarate(2-) <=> N(6)-(1,2-dicarboxylatoethyl)-AMP(4-) | intracellular | 4.3.2.2 | SP_0056 or MetaCyc_GHGN_62_MONOMER | -
MNXR844_i: L-aspartate:ammonia ligase (AMP-forming) | H(+) + diphosphate(3-) + AMP + L-asparagine zwitterion <=> NH4(+) + ATP + L-aspartate(1-) | intracellular | 6.3.1.1, 6.3.5.4 | SP_1970 or SP_1998 or MetaCyc_GHGN_2001_MONOMER | -
MNXR842_i: L-Asparagine amidohydrolase | NH4(+) + L-aspartate(1-) <=> L-asparagine zwitterion + H2O | intracellular | 3.5.1.1, 3.5.1.38, 3.5.5.4 | SP_1998 or SP_1970 or MetaCyc_GHGN_2029_MONOMER | -
MNXR33036_i: L-aspartate:L-glutamine amido-ligase (AMP-forming) | H2O + ATP + L-glutamine zwitterion + L-aspartate(1-) <=> H(+) + diphosphate(3-) + AMP + L-asparagine zwitterion + L-glutamate | intracellular | 6.3.5.4 | SP_1970 or SP_1998 | -
MNXR32635_i: L-Alanine:2-oxoglutarate aminotransferase | pyruvate + L-glutamate <=> 2-oxoglutarate + L-alanine zwitterion | intracellular | 2.6.1.2 | SP_1994 or MetaCyc_GHGN_2025_MONOMER | -
MNXR33333_i: L-Glutamate:NADP+ oxidoreductase (deaminating) | H2O + NADP(+) + L-glutamate <=> H(+) + NH4(+) + 2-oxoglutarate + NADPH | intracellular | 1.4.1.13, 1.4.1.2, 1.4.1.3, 1.4.1.4 | SP_1306 or MetaCyc_GHGN_1312_MONOMER | -
MNXR32818_i: L-glutamate:NAD+ oxidoreductase (deaminating) | H2O + NAD(+) + L-glutamate <=> H(+) + NADH(2-) + NH4(+) + 2-oxoglutarate | intracellular | 1.4.1.2, 1.4.1.3, 1.4.1.4 | SP_1306 | -
MNXR31608_i: L-glutamate:NAD+ oxidoreductase (transaminating) | H(+) + NADH(2-) + 2-oxoglutarate + L-glutamine zwitterion <=> NAD(+) + 2 L-glutamate | intracellular | 1.4.1.14 | SP_1306 | -
MNXR32767_i: L-Glutamate:ammonia ligase (ADP-forming) | H(+) + L-glutamine zwitterion + ADP + phosphate <=> NH4(+) + ATP + L-glutamate | intracellular | 6.3.1.2 | SP_0502 or MetaCyc_GHGN_507_MONOMER | -
MNXR37162_i: L-glutamine:D-fructose-6-phosphate isomerase (deaminating) | L-glutamine zwitterion + beta-D-fructofuranose 6-phosphate(2-) <=> 2-ammonio-2-deoxy-D-glucopyranose 6-phosphate(1-) + L-glutamate | intracellular | 2.6.1.16 | SP_0266 or SP_1415 or MetaCyc_GHGN_272_MONOMER | -
MNXR32746_i: L-Glutamine amidohydrolase | H2O + L-glutamine zwitterion <=> NH4(+) + L-glutamate | intracellular | 1.4.1.13, 1.4.7.1, 3.5.1.2, 3.5.1.38, 4.3.3.6, 6.3.5.4, 6.3.5.5 | SP_0502 or MetaCyc_GHGN_1474_MONOMER or MetaCyc_GHGN_1280_MONOMER or MetaCyc_GHGN_1281_MONOMER | -
MNXR31609_i: L-Glutamate:NADP+ oxidoreductase (transaminating) | H(+) + 2-oxoglutarate + L-glutamine zwitterion + NADPH <=> NADP(+) + 2 L-glutamate | intracellular | 1.4.1.13 | SP_1306 | -
MNXR32641_i: L-Aspartate:2-oxoglutarate aminotransferase | oxaloacetate + L-glutamate <=> 2-oxoglutarate + L-aspartate(1-) | intracellular | 2.6.1.1 | SP_1994 or MetaCyc_GHGN_1550_MONOMER | -
MNXR14595_i: L-alanine:oxaloacetate aminotransferase | pyruvate + L-aspartate(1-) <=> L-alanine zwitterion + oxaloacetate | intracellular | 2.6.1.12 | SP_1994 | -
MNXR574_i: L-Alanine:glyoxylate aminotransferase | pyruvate + glycine <=> L-alanine zwitterion + glyoxylate | intracellular | 2.6.1.44 | SP_1994 | -
MNXR621_i: L-Alanine:NAD+ oxidoreductase (deaminating) | H2O + L-alanine zwitterion + NAD(+) <=> H(+) + NADH(2-) + NH4(+) + pyruvate | intracellular | 1.4.1.1 | SP_1994 | -
MNXR6370_i: Carbon-dioxide:ammonia ligase (ADP-forming,carbamate-phosphorylating) | 3 H(+) + carbamoyl phosphate(2-) + 2 ADP + phosphate <=> CO(2) + NH4(+) + H2O + 2 ATP | intracellular | 6.3.4.16 | SP_2151 | -
MNXR783_i: L-Citrulline:L-aspartate ligase (AMP-forming) | H(+) + diphosphate(3-) + AMP + (N(omega)-L-arginino)succinate(1-) <=> L-citrulline zwitterion + ATP + L-aspartate(1-) | intracellular | 6.3.4.5 | - | -
MNXR782_i: 2-(Nomega-L-arginino)succinate arginine-lyase (fumarate-forming) | L-argininium(1+) + fumarate(2-) <=> (N(omega)-L-arginino)succinate(1-) | intracellular | 4.3.2.1 | - | -